Flagellar assembly - Alteromonas mediterranea DE
KEGG pathway amc02040
Organism: Alteromonas mediterranea DE (Prokaryotes > Bacteria > other Gammaproteobacteria > Alteromonas)
Genes are placed on KEGG's reference pathway by orthology. The organism may not use every step.
Only part of this genome's gene assignments is listed here.
Class: Cellular Processes > Cell motility

Genes
flgB (MADE_1005705): flagellar basal-body rod protein FlgB [K02387]
flgC (MADE_1005710): flagellar basal-body rod protein FlgC [K02388]
flgH (MADE_1005735): flagellar L-ring protein FlgH [K02393]
MADE_1005745: glucosaminidase [K02395]
MADE_1005685: anti-sigma-28 factor FlgM [K02398]
MADE_1005680: flagellar protein FlgN [K02399]
flhA (MADE_1005970): flagellar biosynthesis protein FlhA [K02400]
MADE_1005875: flagellin [K02406]
MADE_1005780: flagellar hook protein [K02407]
MADE_1005900: flagellar M-ring protein FliF [K02409]
fliG (MADE_1005905): flagellar motor switch protein FliG [K02410]
fliI (MADE_1005915): flagellum-specific ATP synthase [K02412; EC 7.4.2.8]
MADE_1005925: beta-cystathionase [K02414]
fliN (MADE_1005940): flagellar motor switch protein FliN [K02417]
MADE_1005785: flagellar protein FliS [K02422]
MADE_1012400: flagellar motor protein PomA [K02556]
motB (MADE_1012395): chemotaxis protein MotB [K02557]
MADE_1005880: Fis family transcriptional regulator [K10941]
